One subsystem of HOT1A3_DRAM_genome_annotated_KO_2023_05_03_10_00_30_gapfill_model_SEED_model (wosnat/HOT1A3-model), a genome-scale metabolic model of an organism or community that the file does not name: 11 reactions and 8 genes.
The model file names no subsystems; reactions are grouped by the subsystem or pathway that their identifiers have in BiGG, VMH, KEGG or MetaCyc, so a group may be only a fragment of its pathway.

- H2O + NAD + D-Erythrose4-phosphate → NADH + 2 H+ + 4-Phosphoerythronate in the cytosol_0. D-erythrose 4-phosphate:NAD+ oxidoreductase (EC 1.2.1.72), encoded by ACZ81_RS03940.
- NAD + 4-Phosphoerythronate ⇌ NADH + H+ + 2-Oxo-3-hydroxy-4-phosphobutanoate in the cytosol_0. 4-phospho-D-erythronate:NAD+ 2-oxidoreductase (EC 1.1.1.290), encoded by ACZ81_RS12310.
- 2-Oxoglutarate + 4-(Phosphonooxy)-threonine ⇌ L-Glutamate + 2-Oxo-3-hydroxy-4-phosphobutanoate in the cytosol_0. O-Phospho-4-hydroxy-L-threonine:2-oxoglutarate aminotransferase (EC 2.6.1.52), encoded by ACZ81_RS10685.
- H2O + O2 + Pyridoxamine phosphate → NH3 + Pyridoxal phosphate + H2O2 in the cytosol_0. Pyridoxamine-5'-phosphate:oxygen oxidoreductase (deaminating) (EC 1.4.3.5), encoded by ACZ81_RS13095 or ACZ81_RS08605.
- NAD + 4-(Phosphonooxy)-threonine ⇌ NADH + H+ + 2-Amino-3-oxo-4-phosphonooxybutyrate in the cytosol_0. NAD-dependent threonine 4-phosphate dehydrogenase (EC 1.1.1.262), encoded by ACZ81_RS03495.
- H+ + 2-Amino-3-oxo-4-phosphonooxybutyrate → CO2 + 3-Amino-2-oxopropyl phosphate in the cytosol_0. rxn05116, encoded by ACZ81_RS03495.
- 1-deoxy-D-xylulose5-phosphate + 3-Amino-2-oxopropyl phosphate → 2 H2O + Phosphate + H+ + Pyridoxine phosphate in the cytosol_0. pyridoxine 5'-phosphate synthase (EC 2.6.99.2), encoded by ACZ81_RS03545.
- O2 + Pyridoxine phosphate → Pyridoxal phosphate + H2O2 in the cytosol_0. Pyridoxine 5-phosphate:oxygen oxidoreductase (deaminating) (EC 1.4.3.5), encoded by ACZ81_RS08605 or ACZ81_RS13095.
- H2O + O2 + PM → NH3 + H2O2 + Pyridoxal in the cytosol_0. Pyridoxamine:oxygen oxidoreductase (deaminating) (EC 1.4.3.5), encoded by ACZ81_RS08605 or ACZ81_RS13095.
- H2O + 4-(Phosphonooxy)-threonine → Phosphate + 4-Hydroxy-L-threonine in the cytosol_0. O-Phospho-4-hydroxy-L-threonine phospho-lyase (adding water) (EC 4.2.3.1), encoded by ACZ81_RS15055.
- O2 + Pyridoxol → H2O2 + Pyridoxal in the cytosol_0. Pyridoxine:oxygen oxidoreductase (deaminating) (EC 1.1.3.12, 1.4.3.5), encoded by ACZ81_RS13095 or ACZ81_RS08605.

Genes: ACZ81_RS03545, ACZ81_RS03940, ACZ81_RS13095, ACZ81_RS08605, ACZ81_RS03495, ACZ81_RS12310, ACZ81_RS15055, ACZ81_RS10685

Subsystem: Vitamin B6 metabolism